Vitamin B6 metabolism in an organism or community that the file does not name
Subsystem of 2014_08_09_imbalanced_rxns (marichards/methanococcus), a genome-scale metabolic model of an organism or community that the file does not name. It holds 3 reactions and 3 genes.
The model file names no subsystems; reactions are grouped by the subsystem or pathway that their identifiers have in BiGG, VMH, KEGG or MetaCyc, so a group may be only a fragment of its pathway.

1. O-Phospho-4-hydroxy-L-threonine phospho-lyase (adding water) (rxn03446_c0), EC 4.2.3.1
   H2O + 4-Phosphonooxy-threonine => H + Phosphate + 4-Hydroxy-L-threonine  (cytosol)
   Genes: mmp0135

2. rxn05144 (rxn05144_c0)
   L-Glutamine + Glyceraldehyde3-phosphate + D-Ribulose5-phosphate => 2 H + 3 H2O + Phosphate + L-Glutamate + Pyridoxal_phosphate  (cytosol)
   Genes: mmp0103 or mmp1656

3. rxn05116 (rxn05116_c0)
   H + 2-Amino-3-oxo-4-phosphonooxybutyrate => CO2 + 3-Amino-2-oxopropyl_phosphate  (cytosol)